One subsystem of MEint14260 (celawson87/reverseEcology), a genome-scale metabolic model of an organism or community that the file does not name: 7 reactions and 8 genes.
The model file names no subsystems; reactions are grouped by the subsystem or pathway that their identifiers have in BiGG, VMH, KEGG or MetaCyc, so a group may be only a fragment of its pathway.

reaction | equation | compartment | EC | gene rule | PMID
N2-Acetyl-L-ornithine:2-oxoglutarate aminotransferase | 2-Oxoglutarate + N-Acetylornithine ⇌ L-Glutamate + 2-Acetamido-5-oxopentanoate | cytosol | 2.6.1.11 | MEint14260_CDS_2745 | -
ATP:L-glutamate 5-phosphotransferase | ATP + L-Glutamate + H+ ⇌ ADP + L-Glutamyl 5-phosphate | cytosol | 2.7.2.11 | MEint14260_CDS_1853 | -
4-aminobutanal:NAD+ 1-oxidoreductase | H2O + NAD + 4-Aminobutanal → NADH + 2 H+ + GABA | cytosol | 1.2.1.-, 1.2.1.19, 1.2.1.3 | MEint14260_CDS_1617 | -
Carbamoyl-phosphate:L-ornithine carbamoyltransferase | Ornithine + Carbamoylphosphate → Phosphate + 2 H+ + Citrulline | cytosol | 2.1.3.3 | MEint14260_CDS_2746 | -
ATP:N-acetyl-L-glutamate 5-phosphotransferase | ATP + H+ + N-Acetyl-L-glutamate ⇌ ADP + n-acetylglutamyl-phosphate | cytosol | 2.7.2.8 | MEint14260_CDS_2744 | -
N-Acetyl-L-glutamate-5-semialdehyde:NADP+ 5-oxidoreductase | NADPH + n-acetylglutamyl-phosphate → NADP + Phosphate + 2-Acetamido-5-oxopentanoate | cytosol | 1.2.1.38 | MEint14260_CDS_2743 | -
Agmatine amidinohydrolase | H2O + Agmatine → Urea + Putrescine | cytosol | 3.5.3.11 | MEint14260_CDS_2098 or MEint14260_CDS_2042 | -

Genes: MEint14260_CDS_2745, MEint14260_CDS_1853, MEint14260_CDS_2743, MEint14260_CDS_1617, MEint14260_CDS_2746, MEint14260_CDS_2744, MEint14260_CDS_2098, MEint14260_CDS_2042

Subsystem: Arginine and proline metabolism